37915.26 (emmamglass/ProbioticsAndWomensHealth): Aminobenzoate degradation
Organism: Dietzia maris
10 reactions and 13 genes.
The model file names no subsystems; reactions are grouped by the subsystem or pathway that their identifiers have in BiGG, VMH, KEGG or MetaCyc, so a group may be only a fragment of its pathway.
Gene identifiers with a prefix, such as dpc:A6048_11990, appear to be sequence matches in KEGG and can belong to other species.

1. Acylamide aminohydrolase (rxn03869_c), EC 3.5.1.4
   Benzamide + H2O → Benzoate + NH3  (cytosol)
   Genes: dpc:A6048_11990 or lagg:B0E33_10030 or dlu:A6035_03035 or fbt:D770_25305 or dlu:A6035_12460 or dlu:A6035_07595

2. vanillin:NAD oxidoreductase (rxn03969_c), EC 1.2.1.67
   Vanillin + H2O + NAD ⇌ Vanillate + NADH + 2 H+  (cytosol)
   Genes: pstg:E8M01_18255

3. vanillate:oxygen oxidoreductase (demethylating) (rxn03586_c), EC 1.14.13.82
   NADH + O2 + H+ + Vanillate → Protocatechuate + H2O + NAD + Formaldehyde  (cytosol)
   Genes: mdn:JT25_003365

4. (S)-2-Hydroxy-2-Phenylacetate:Acceptor 2-Oxidoreductase (rxn07479_c), EC 1.1.99.31
   (S)-Mandelate + FMN ⇌ Benzoylformate + FMNH2  (cytosol)
   Genes: bhm:D558_0941

5. Benzoyl phosphate phosphohydrolase (rxn01034_c), EC 3.6.1.7
   Benzoyl phosphate + H2O → Phosphate + H+ + Benzoate  (cytosol)
   Genes: dlu:A6035_08975

6. rxn07541 (rxn07541_c), EC 1.7.1.-
   o-Nitrobenzoate + 2 NADPH + 2 H+ ⇌ o-Hydroxylaminobenzoate + H2O + 2 NADP  (cytosol)
   Genes: ag:BAF56676

7. rxn07627 (rxn07627_c), EC 1.14.13.-
   Thiobenzamide + NADPH + O2 + H+ ⇌ Thiobenzamide S-oxide + H2O + NADP  (cytosol)
   Genes: dit:C3V38_05480

8. rxn07628 (rxn07628_c), EC 1.14.13.-
   Thiobenzamide S-oxide + NADPH + O2 + H+ ⇌ Thiobenzamide S,S-dioxide + H2O + NADP  (cytosol)
   Genes: dit:C3V38_05480

9. nitrosobenzene:NADP+ oxidoreductase (rxn31962_c), EC 1.7.1.-
   Nitrobenzol + NADPH + H+ ⇌ Nitrosobenzene + H2O + NADP  (cytosol)
   Genes: ag:AAK26512

10. hydroxylaminobenzene:NADP+ oxidoreductase (rxn32220_c), EC 1.7.1.-
   NADPH + H+ + Nitrosobenzene ⇌ N-Hydroxyarylamine + NADP  (cytosol)
   Genes: ag:AAK26512